One subsystem of Generated by homology with MetaCyc database (JunGeng/Microbiota-D3), a genome-scale metabolic model of Mitsuokella multacida DSM 20544: 3 reactions and 3 genes.

1. L-ornithine carbamoyltransferase;ornithine carbamoyltransferase, catabolic, EC 2.1.3.3
   carbamoyl phosphate + L-ornithine <=> L-citrulline + H+ + phosphate  (system)
   Genes: argF

2. arginosuccinate synthetase;argininosuccinate synthase, EC 6.3.4.5
   ATP + L-aspartate + L-citrulline => AMP + L-arginino-succinate + diphosphate + H+  (system)
   Genes: MITSMUL_RS02785

3. argininosuccinate lyase;argininosuccinase, EC 4.3.2.1
   L-arginino-succinate <=> L-arginine + fumarate  (system)
   Genes: argH

Subsystem: urea cycle